One subsystem of Path2Models BMID000000140402, a genome-scale metabolic model of Clostridium sticklandii (strain ATCC 12662 / DSM 519 / JCM 1433 / NCIB 10654): 1 reaction and 1 gene.
The model assigns no subsystems; reactions are grouped by the KEGG pathway of their KEGG reaction, so a group may be only a fragment of its pathway. Arrows are two-way because the pipeline did not curate directions.

reaction | equation | compartment | EC | gene rule | PMID
S-adenosylmethioninamine:spermidine 3-aminopropyltransferase | H(+) + 5'-S-methyl-5'-thioadenosine + spermine(4+) <=> spermidine(3+) + S-adenosylmethioninaminium | intracellular | 2.5.1.16, 2.5.1.22 | CLOST_0042 | -

Subsystem: beta-Alanine metabolism